Cardiolipin Biosynthesis CL(18:1(9Z)/20:4(5Z,8Z,11Z,14Z)/18:0/18:1(9Z)) (SMP0215583)

Organism: Homo sapiens
Category: Metabolite Pathway / Metabolic

Reactions among these elements
1. Dihydroxyacetone phosphate + NADH => Glycerol 3-phosphate + NAD; catalyst: Glycerol-3-phosphate dehydrogenase [NAD(+)], cytoplasmic (GPD1)
2. Oleoyl-CoA + Glycerol 3-phosphate => Coenzyme A + LysoPA(18:1(9Z)/0:0); catalyst: Glycerol-3-phosphate acyltransferase (GPAM), glycerol-3-phosphate acyltransferase
3. LysoPA(18:1(9Z)/0:0) + Arachidonyl-CoA => PA(18:1(9Z)/20:4(5Z,8Z,11Z,14Z)) + Coenzyme A; catalyst: 1-Acyl-sn-glycerol-3-phosphate acyltransferase epsilon (AGPAT5)
4. Cytidine triphosphate + PA(18:1(9Z)/20:4(5Z,8Z,11Z,14Z)) => Pyrophosphate + CDP-DG(18:1(9Z)/20:4(5Z,8Z,11Z,14Z)); catalyst: Phosphatidate cytidylyltransferase 2 (CDS2)
5. CDP-DG(18:1(9Z)/20:4(5Z,8Z,11Z,14Z)) + Glycerol 3-phosphate => PGP(18:1(9Z)/20:4(5Z,8Z,11Z,14Z)) + Cytidine monophosphate; catalyst: CDP-diacylglycerol--glycerol-3-phosphate 3-phosphatidyltransferase, mitochondrial (PGS1)

Proteins
Glycerol-3-phosphate dehydrogenase [NAD(+)], cytoplasmic (GPD1, P21695); 1-Acyl-sn-glycerol-3-phosphate acyltransferase epsilon (AGPAT5, Q9NUQ2); Phosphatidate cytidylyltransferase 2 (CDS2, O95674); CDP-diacylglycerol--glycerol-3-phosphate 3-phosphatidyltransferase, mitochondrial (PGS1, Q32NB8); Phosphatidylglycerophosphatase and protein-tyrosine phosphatase 1 (PTPMT1, Q8WUK0); Cardiolipin synthase (CRLS1, Q9UJA2); Glycerol-3-phosphate acyltransferase

Genes in the diagram
GPAM

Metabolites
Arachidonyl-CoA; CDP-DG(18:0/18:1(9Z)); CDP-DG(18:1(9Z)/20:4(5Z,8Z,11Z,14Z)); Coenzyme A; Cytidine monophosphate; Cytidine triphosphate; Dihydroxyacetone phosphate; Glycerol 3-phosphate; Hydrogen Ion; LysoPA(18:1(9Z)/0:0); NAD; NADH; Oleoyl-CoA; PA(18:1(9Z)/20:4(5Z,8Z,11Z,14Z)); PG(16:0/16:0); PGP(18:1(9Z)/20:4(5Z,8Z,11Z,14Z)); Phosphate; Pyrophosphate; Water

Description
Cardiolipin (CL) is an important component of the inner mitochondrial membrane where it constitutes about 20% of the total lipid composition. It is essential for the optimal function of numerous enzymes that are involved in mitochondrial energy metabolism (Wikipedia). Cardiolipin biosynthesis occurs mainly in the mitochondria, but there also exists an alternative synthesis route for CDP-diacylglycerol that takes place in the endoplasmic reticulum. This second route may supplement this pathway. All membrane-localized enzymes are coloured dark green in the image. First, dihydroxyacetone phosphate (or glycerone phosphate) from glycolysis is used by the cytosolic enzyme glycerol-3-phosphate dehydrogenase [NAD(+)] to synthesize sn-glycerol 3-phosphate. Second, the mitochondrial outer membrane enzyme glycerol-3-phosphate acyltransferase esterifies an acyl-group to the sn-1 position of sn-glycerol 3-phosphate to form 1-acyl-sn-glycerol 3-phosphate (lysophosphatidic acid or LPA). Third, the enzyme 1-acyl-sn-glycerol-3-phosphate acyltransferase converts LPA into phosphatidic acid (PA or 1,2-diacyl-sn-glycerol 3-phosphate) by esterifying an acyl-group to the sn-2 position of the glycerol backbone. PA is then transferred to the inner mitochondrial membrane to continue cardiolipin synthesis. Fourth, magnesium-dependent phosphatidate cytidylyltransferase catalyzes the conversion of PA into CDP-diacylglycerol. Fifth, CDP-diacylglycerol--glycerol-3-phosphate 3-phosphatidyltransferase synthesizes phosphatidylglycerophosphate (PGP). Sixth, phosphatidylglycerophosphatase and protein-tyrosine phosphatase dephosphorylates PGP to form phosphatidylglycerol (PG). Last, cardiolipin synthase catalyzes the synthesis of cardiolipin by transferring a phosphatidyl group from a second CDP-diacylglycerol to PG. It requires a divalent metal cation cofactor.

References
PMID 16678169, PMID 21173190, PMID 22409430, PMID 16460752, PMID 24549054, PMID 7772607, PMID 14702039, PMID 17974005